One subsystem of Automatically generated from KEGG database (eljungqvist/eciGEL), a genome-scale metabolic model of an organism or community that the file does not name: 23 reactions and 7 genes.

reaction | equation | compartment | EC | gene rule | PMID
(R)-Malate:NAD+ oxidoreductase (decarboxylating) | NAD+ + (R)-Malate + 149.037 prot_AKU26690.1 -> NADH + CO2 + Pyruvate | cytosol | 1.1.1.83 | IB49_09780 | -
ATP:butanoate 1-phosphotransferase | ADP + Butanoylphosphate + 6.1262 prot_AKU25701.1 -> ATP + Butanoic acid | cytosol | 2.7.2.7 | IB49_03690 | -
Butanoate:CoA ligase (AMP-forming) | ATP + CoA + Butanoic acid + 1.59672 prot_AKU25989.1 -> Diphosphate + AMP + Butanoyl-CoA | cytosol | 6.2.1.2 | IB49_05325 | -
butanal:NAD+ oxidoreductase (CoA-acylating) (reversible) | NADH + H+ + Butanoyl-CoA + 4.3949 prot_AKU25490.1 -> NAD+ + CoA + Butanal | cytosol | 1.2.1.10, 1.2.1.57, 1.2.1.87 | IB49_02205 | -
butanal:NAD+ oxidoreductase (CoA-acylating) | NAD+ + CoA + Butanal + 0.0169176 prot_AKU25490.1 -> NADH + H+ + Butanoyl-CoA | cytosol | 1.2.1.10, 1.2.1.57, 1.2.1.87 | IB49_02205 | -
rxn02528 | NADPH + H+ + Butanal + 25.9759 prot_AKU26183.1 -> NADP+ + 1-Butanol | cytosol | 1.1.1.- | IB49_06615 | -
(reversible) | NADP+ + 1-Butanol + 0.0248084 prot_AKU26183.1 -> NADPH + H+ + Butanal | cytosol | 1.1.1.- | IB49_06615 | -
(R)-Acetoin:NAD+ oxidoreductase | NADH + H+ + Diacetyl + 0.00334193 prot_AKU27672.1 -> NAD+ + (R)-Acetoin | cytosol | 1.1.1.303 | IB49_16180 | -
(R)-Acetoin:NAD+ oxidoreductase (reversible) | NAD+ + (R)-Acetoin + 0.397268 prot_AKU27672.1 -> NADH + H+ + Diacetyl | cytosol | 1.1.1.303 | IB49_16180 | -
(S)-acetoin:NAD+ oxidoreductase | NADH + H+ + Diacetyl + 0.118991 prot_AKU25230.1 -> NAD+ + (S)-Acetoin | cytosol | 1.1.1.304 | IB49_00335 | -
(S,S)-Butane-2,3-diol:NAD+ oxidoreductase (reversible) | NADH + H+ + (S)-Acetoin + 0.0504817 prot_AKU25230.1 -> NAD+ + (S,S)-Butane-2,3-diol | cytosol | 1.1.1.76 | IB49_00335 | -
(S,S)-Butane-2,3-diol:NAD+ oxidoreductase | NAD+ + (S,S)-Butane-2,3-diol + 3.21776 prot_AKU25230.1 -> NADH + H+ + (S)-Acetoin | cytosol | 1.1.1.76 | IB49_00335 | -
(S,S)-Butane-2,3-diol:NAD+ oxidoreductase (reversible) | NADH + H+ + (S)-Acetoin + 0.000296281 prot_AKU27672.1 -> NAD+ + (S,S)-Butane-2,3-diol | cytosol | 1.1.1.76 | IB49_16180 | -
(S,S)-Butane-2,3-diol:NAD+ oxidoreductase | NAD+ + (S,S)-Butane-2,3-diol + 0.45963 prot_AKU27672.1 -> NADH + H+ + (S)-Acetoin | cytosol | 1.1.1.76 | IB49_16180 | -
(S)-acetoin:NAD+ oxidoreductase (reversible) | NAD+ + (S)-Acetoin + 0.241193 prot_AKU25230.1 -> NADH + H+ + Diacetyl | cytosol | 1.1.1.304 | IB49_00335 | -
(S)-acetoin:NAD+ oxidoreductase | NADH + H+ + Diacetyl + 0.0349938 prot_AKU27672.1 -> NAD+ + (S)-Acetoin | cytosol | 1.1.1.304 | IB49_16180 | -
(S)-acetoin:NAD+ oxidoreductase (reversible) | NAD+ + (S)-Acetoin + 1.83918 prot_AKU27672.1 -> NADH + H+ + Diacetyl | cytosol | 1.1.1.304 | IB49_16180 | -
(R,R)-Butane-2,3-diol:NAD+ oxidoreductase (reversible) | NADH + H+ + (R)-Acetoin + 0.0858436 prot_AKU27672.1 -> NAD+ + (R,R)-Butane-2,3-diol | cytosol | 1.1.1.4 | IB49_16180 | -
(R,R)-Butane-2,3-diol:NAD+ oxidoreductase | NAD+ + (R,R)-Butane-2,3-diol + 0.312566 prot_AKU27672.1 -> NADH + H+ + (R)-Acetoin | cytosol | 1.1.1.4 | IB49_16180 | -
meso-2,3-butanediol:NAD+ oxidoreductase [(R)-acetoin forming] (reversible) | NADH + H+ + (R)-Acetoin + 0.00630127 prot_AKU25230.1 -> NAD+ + meso-2,3-Butanediol | cytosol | 1.1.1.- | IB49_00335 | -
meso-2,3-butanediol:NAD+ oxidoreductase [(R)-acetoin forming] | NAD+ + meso-2,3-Butanediol + 0.0161671 prot_AKU25230.1 -> NADH + H+ + (R)-Acetoin | cytosol | 1.1.1.- | IB49_00335 | -
meso-2,3-butanediol:NAD+ oxidoreductase [(R)-acetoin forming] (reversible) | NADH + H+ + (R)-Acetoin + 0.309536 prot_AKU27672.1 -> NAD+ + meso-2,3-Butanediol | cytosol | 1.1.1.- | IB49_16180 | -
meso-2,3-butanediol:NAD+ oxidoreductase [(R)-acetoin forming] | NAD+ + meso-2,3-Butanediol + 0.231466 prot_AKU27672.1 -> NADH + H+ + (R)-Acetoin | cytosol | 1.1.1.- | IB49_16180 | -

Subsystem: Butanoate metabolism